Drug metabolism - cytochrome P450 in Moraxella catarrhalis
Subsystem of 480.345 (emmamglass/Bacterial_Pathogens_GENRE_Database), a genome-scale metabolic model of Moraxella catarrhalis. It holds 4 reactions and 6 genes.
The model file names no subsystems; reactions are grouped by the subsystem or pathway that their identifiers have in BiGG, VMH, KEGG or MetaCyc, so a group may be only a fragment of its pathway.
Gene identifiers with a prefix, such as ptb:DER53_04130, appear to be sequence matches in KEGG and can belong to other species.

- 2-Phenyl-1,3-propanediol monocarbamate + NAD <=> 3-Carbamoyl-2-phenylpropionaldehyde + NADH + H+ in the cytosol. 2-phenyl-1,3-propanediol monocarbamate:NAD+ oxidoreductase (EC 1.1.1.1), encoded by ptb:DER53_04130 or bmu:Bmul_5179 or mct:MCR_0444.
- 4-Hydroxy-5-phenyltetrahydro-1,3-oxazin-2-one + NAD => 5-Phenyl-1,3-oxazinane-2,4-dione + NADH + H+ in the cytosol. 4-hydroxy-5-phenyltetrahydro-1,3-oxazin-2-one:NAD+ oxidoreductase (EC 1.1.1.1), encoded by ptb:DER53_04130 or bmu:Bmul_5179 or mct:MCR_0444.
- Aldophosphamide + NADH + H+ <=> Alcophosphamide + NAD in the cytosol. alcophosphamide:NAD+ oxidoreductase (EC 1.1.1.1), encoded by ptb:DER53_04130 or bmu:Bmul_5179 or mct:MCR_0444.
- GSH + Aldophosphamide <=> 4-Glutathionyl cyclophosphamide + H2O in the cytosol. 4-Glutathionyl Cyclophosphamide Hydrolase (EC 2.5.1.18), encoded by hoh:Hoch_1299 or mcat:MC25239_01042 or mpro:BJP34_23670.

Genes: ptb:DER53_04130, bmu:Bmul_5179, mct:MCR_0444, hoh:Hoch_1299, mcat:MC25239_01042, mpro:BJP34_23670